Peptidoglycan biosynthesis in Alicycliphilus denitrificans (strain JCM 14587 / BC)
Subsystem of Path2Models BMID000000140473, a genome-scale metabolic model of Alicycliphilus denitrificans (strain JCM 14587 / BC). It holds 15 reactions and 20 genes.
The model assigns no subsystems; reactions are grouped by the KEGG pathway of their KEGG reaction, so a group may be only a fragment of its pathway. Arrows are two-way because the pipeline did not curate directions.

1. UDP-N-acetylmuramoyl-L-alanyl-D-glutamyl-meso-2,6-diaminoheptanedioate:D-alanyl-D-alanine ligase(ADP-forming) (MNXR5251_i), EC 6.3.2.10, 6.3.2.15
   H(+) + UDP-N-acetylmuramoyl-L-alanyl-D-glutamyl-6-carboxy-L-lysyl-D-alanyl-D-alanine + ADP + phosphate ⇌ UDP-N-acetylmuramoyl-L-alanyl-D-gamma-glutamyl-meso-2,6-diaminoheptanedioate(4-) + ATP + D-alanyl-D-alanine  (intracellular)
   Genes: Alide_3710 or MetaCyc_GHGY_3764_MONOMER

2. D-alanine:D-alanine ligase (ADP-forming) (MNXR614_i), EC 6.3.2.4
   H(+) + D-alanyl-D-alanine + ADP + phosphate ⇌ 2 D-alanine zwitterion + ATP  (intracellular)
   Genes: Alide_3704 or MetaCyc_GHGY_3758_MONOMER

3. UDP-N-acetylmuramoyl-L-alanyl-D-glutamyl-L-lysine:alanyl-D-alanine ligase (ADP-forming) (MNXR56012_i), EC 6.3.2.10
   H(+) + ADP + UDP-N-acetyl-alpha-D-muramoyl-L-alanyl-gamma-D-glutamyl-L-lysyl-D-alanyl-D-alanine + phosphate ⇌ ATP + D-alanyl-D-alanine + UDP-N-acetylmuramoyl-L-alanyl-D-gamma-glutamyl-L-lysine(3-)  (intracellular)
   Genes: Alide_3710

4. UDP-N-acetylmuramoyl-L-alanyl-D-glutamate:(L)-meso-2,6-diaminoheptanedioate gamma-ligase (ADP-forming) (MNXR5186_i), EC 6.3.2.13
   H(+) + UDP-N-acetylmuramoyl-L-alanyl-D-gamma-glutamyl-meso-2,6-diaminoheptanedioate(4-) + ADP + phosphate ⇌ ATP + meso-2,6-diaminopimelic acid dizwitterion + UDP-N-acetylmuramoyl-L-alanyl-D-glutamate(4-)  (intracellular)
   Genes: Alide_3711 or MetaCyc_GHGY_3765_MONOMER

5. UDP-N-acetylmuramoyl-L-alanine:D-glutamate ligase(ADP-forming) (MNXR5205_i), EC 6.3.2.9
   H(+) + ADP + phosphate + UDP-N-acetylmuramoyl-L-alanyl-D-glutamate(4-) ⇌ UDP-N-acetylmuramoyl-L-alaninate(3-) + ATP + D-glutamate  (intracellular)
   Genes: Alide_3708 or MetaCyc_GHGY_3762_MONOMER

6. UDP-N-acetylmuramate:L-alanine ligase (ADP-forming) (MNXR55986_i), EC 6.3.2.8
   H(+) + UDP-N-acetylmuramoyl-L-alaninate(3-) + ADP + phosphate ⇌ ATP + L-alanine zwitterion + UDP-N-acetyl-alpha-D-muramate  (intracellular)
   Genes: Alide_3705 or MetaCyc_GHGY_3759_MONOMER

7. UDP-N-acetylmuramate:NADP+ oxidoreductase (MNXR56251_i), EC 1.1.1.158
   H(+) + NADH(2-) + UDP-N-acetyl-3-O-(1-carboxylatovinyl)-alpha-D-glucosamine ⇌ UDP-N-acetyl-alpha-D-muramate + NAD(+)  (intracellular)
   Genes: Alide_1498

8. UDP-N-acetylmuramate:NADP+ oxidoreductase (MNXR55988_i), EC 1.1.1.158
   H(+) + UDP-N-acetyl-3-O-(1-carboxylatovinyl)-alpha-D-glucosamine + NADPH ⇌ NADP(+) + UDP-N-acetyl-alpha-D-muramate  (intracellular)
   Genes: Alide_1498 or MetaCyc_GHGY_1515_MONOMER

9. undecaprenyl-diphosphate phosphohydrolase (MNXR56541_i), EC 3.6.1.27
   H2O + Undecaprenyl diphosphate ⇌ H(+) + ditrans,octacis-undecaprenyl phosphate + phosphate  (intracellular)
   Genes: Alide_3063

10. UDPMurAc(oyl-L-Ala-D-gamma-Glu-L-Lys-D-Ala-D-Ala):undecaprenyl-phosphate phospho-N-acetylmuramoyl-pentapeptide-transferase (MNXR59903_i), EC 2.7.8.13
   undecaprenyldiphosphonato-N-acetylmuramoyl-L-alanyl-D-gamma-glutamyl-L-lysyl-D-alanyl-D-alanine + UMP(2-) ⇌ UDP-N-acetyl-alpha-D-muramoyl-L-alanyl-gamma-D-glutamyl-L-lysyl-D-alanyl-D-alanine + ditrans,octacis-undecaprenyl phosphate  (intracellular)
   Genes: Alide_3709

11. UDP-N-acetylmuramoyl-L-alanyl-gamma-D-glutamyl-meso-2,6-diaminopimeloyl-D-alanyl-D-alanine:undecaprenyl-phosphate phospho-N-acetylmuramoyl-pentapeptide-transferase (MNXR36199_i), EC 2.7.8.13
   UDP-N-acetylmuramoyl-L-alanyl-D-glutamyl-6-carboxy-L-lysyl-D-alanyl-D-alanine + ditrans,octacis-undecaprenyl phosphate ⇌ N-acetylmuramoyl-L-alanyl-D-glutamyl-meso-2,6-diaminopimelyl-D-alanyl-D-alanine-diphosphoundecaprenol + UMP(2-)  (intracellular)
   Genes: Alide_3709 or MetaCyc_GHGY_3763_MONOMER

12. UDP-N-acetyl-D-glucosamine:undecaprenyl-diphospho-N-acetylmuramoyl-L-alanyl-gamma-D-glutamyl-meso-2,6-diaminopimeloyl-D-alanyl-D-alanine 4-beta-N-acetylglucosaminlytransferase (MNXR55985_i), EC 2.4.1.227
   H(+) + N-acetylmuramoyl-L-alanyl-D-glutamyl-meso-2,6-diaminopimelyl-D-alanyl-D-alanine-diphosphoundecaprenyl-N-acetylglucosamine + UDP ⇌ N-acetylmuramoyl-L-alanyl-D-glutamyl-meso-2,6-diaminopimelyl-D-alanyl-D-alanine-diphosphoundecaprenol + UDP-N-acetyl-alpha-D-glucosamine(2-)  (intracellular)
   Genes: Alide_3706 or MetaCyc_GHGY_3760_MONOMER

13. Phosphoenolpyruvate:UDP-N-acetyl-D-glucosamine 1-carboxyvinyl-transferase (MNXR55980_i), EC 2.5.1.7
   UDP-N-acetyl-alpha-D-glucosamine(2-) + phosphoenolpyruvate ⇌ UDP-N-acetyl-3-O-(1-carboxylatovinyl)-alpha-D-glucosamine + phosphate  (intracellular)
   Genes: Alide_0872 or MetaCyc_GHGY_878_MONOMER

14. UDP-N-acetyl-D-glucosamine:N-acetyl-alpha-D-muramyl(oyl-L-Ala-gamma-D-Glu-L-Lys-D-Ala-D-Ala)-diphosphoundecaprenol 4-beta-N-acetylglucosaminlytransferase (MNXR55984_i), EC 2.4.1.227
   H(+) + undecaprenyldiphosphonato-N-acetyl-(N-acetylglucosaminyl)muramoyl-L-alanyl-gamma-D-glutamyl-L-lysyl-D-alanyl-D-alanine + UDP ⇌ undecaprenyldiphosphonato-N-acetylmuramoyl-L-alanyl-D-gamma-glutamyl-L-lysyl-D-alanyl-D-alanine + UDP-N-acetyl-alpha-D-glucosamine(2-)  (intracellular)
   Genes: Alide_3706 or MetaCyc_GHGY_3760_MONOMER

15. ATP:undecaprenol phosphotransferase (MNXR33795_i), EC 2.7.1.66
   H(+) + ADP + ditrans,octacis-undecaprenyl phosphate ⇌ ATP + di-trans,poly-cis-undecaprenol  (intracellular)
   Genes: MetaCyc_GHGY_3112_MONOMER

Genes: Alide_3710, MetaCyc_GHGY_3764_MONOMER, Alide_3711, MetaCyc_GHGY_3765_MONOMER, Alide_3705, MetaCyc_GHGY_3759_MONOMER, Alide_3708, MetaCyc_GHGY_3762_MONOMER, Alide_3704, MetaCyc_GHGY_3758_MONOMER, Alide_0872, MetaCyc_GHGY_878_MONOMER, Alide_1498, MetaCyc_GHGY_1515_MONOMER, Alide_3063, Alide_3706, MetaCyc_GHGY_3760_MONOMER, Alide_3709, MetaCyc_GHGY_3763_MONOMER, MetaCyc_GHGY_3112_MONOMER